Heme synthesis in Escherichia coli O104 H4 str 11 4623
Subsystem of AGORA2 Escherichia coli O104 H4 str 11 4623, a genome-scale metabolic model of Escherichia coli O104 H4 str 11 4623, version 2.01. It holds 9 reactions and 10 genes.

1. Ferrochelatase, Cytosol (FCLTc)
   Fe2+ + Protoporphyrin → 2 H+ + Protoheme  (cytosol)
   Genes: EUJG_RS03745
   MetaNetX MNXR70157

2. Heme O synthase (HEMEOS), EC 2.5.1.-
   Farnesyl diphosphate + H2O + Protoheme → Heme O + Diphosphate  (cytosol)
   Genes: EUJG_RS03975
   MetaNetX MNXR83103

3. glutamate-1-semialdehyde aminotransferase (G1SAT), EC 5.4.3.8
   L-Glutamate 1-semialdehyde ⇌ 5-Amino-4-oxopentanoate  (cytosol)
   Genes: EUJG_RS05375
   MetaNetX MNXR2422

4. Porphobilinogen Synthase (PPBNGS), EC 4.2.1.24
   2 5-Amino-4-oxopentanoate → 2 H2O + H+ + Porphobilinogen  (cytosol)
   Genes: EUJG_RS04255
   Rhea 24067; KEGG R00036; MetaNetX MNXR103095

5. Hydroxymethylbilane Synthase (HMBS), EC 2.5.1.61, 4.3.1.8
   H2O + 4 Porphobilinogen → Hydroxymethylbilane + 4 Ammonium  (cytosol)
   Genes: EUJG_RS09290
   Rhea 13188; KEGG R00084; MetaNetX MNXR100658

6. Uroporphyrinogen-Iii Synthase (UPP3S), EC 4.2.1.75
   Hydroxymethylbilane → H2O + Uroporphyrinogen III  (cytosol)
   Genes: EUJG_RS09295 or (WP_001275861.1 or EUJG_RS04410)
   KEGG R03165; MetaNetX MNXR105139

7. Uroporphyrinogen Decarboxylase (Uroporphyrinogen Iii) (UPPDC1), EC 4.1.1.37
   4 H+ + Uroporphyrinogen III → 4 CO2 + Coproporphyrinogen III  (cytosol)
   Genes: EUJG_RS08305
   KEGG R03197; MetaNetX MNXR105140

8. Coproporphyrinogen Oxidase (O2 Required) (CPPPGO), EC 1.3.3.3
   Coproporphyrinogen III + 2 H+ + O2 → 2 CO2 + 2 H2O + Protoporphyrinogen IX  (cytosol)
   Genes: EUJG_RS16695
   Rhea 18260; KEGG R03220; MetaNetX MNXR96880

9. uroporphyrinogen decarboxylase (uroporphyrinogen I) (UPPDC2b), EC 4.1.1.37
   UroporphyrinogenI + 4 H+ → 4 CO2 + Coproporphyrinogen I  (cytosol)
   Genes: EUJG_RS08305
   MetaNetX MNXR5289

Genes: EUJG_RS16695, EUJG_RS03745, EUJG_RS05375, EUJG_RS03975, EUJG_RS09290, EUJG_RS04255, EUJG_RS09295, WP_001275861.1, EUJG_RS04410, EUJG_RS08305